A KEGG organism pathway
Organism: Listeria monocytogenes F2365 (serotype 4b) (Prokaryotes > Bacteria > Bacilli > Listeria)
Derived from the reference map by orthology, which does not show that the pathway is active here.

[Reactions]
  Daidzin => Daidzein. Daidzin + H2O <=> Daidzein + beta-D-Glucose (R13051, EC 3.2.1.21). Catalysed by beta-glucosidase: bglX-1 (LMOf2365_1753), bglX-2 (LMOf2365_2772); beta-glucosidase: LMOf2365_0388.
  Genistin => Genistein. Genistin + H2O <=> Genistein + beta-D-Glucose (R13052, EC 3.2.1.21). Catalysed by beta-glucosidase: bglX-1, bglX-2; beta-glucosidase: LMOf2365_0388.
  Isoquercitrin => Quercetin. Isoquercitrin + H2O <=> Quercetin + beta-D-Glucose (R13065, EC 3.2.1.21). Catalysed by beta-glucosidase: bglX-1, bglX-2; beta-glucosidase: LMOf2365_0388.
  Naringenin 7-O-beta-D-glucoside => Naringenin. Naringenin 7-O-beta-D-glucoside + H2O <=> Naringenin + beta-D-Glucose (R13081, EC 3.2.1.21). Catalysed by beta-glucosidase: bglX-1, bglX-2; beta-glucosidase: LMOf2365_0388.

Name of this pathway: Degradation of flavonoids - Listeria monocytogenes F2365 (serotype 4b)
KEGG pathway lmf00946
Class: Metabolism > Biosynthesis of other secondary metabolites
